A KEGG organism pathway
Organism: Campylobacter coli FB1 (Prokaryotes > Bacteria > Campylobacterota > Campylobacter)
The steps and any description are KEGG's general ones. This genome's genes are matched to them by orthology.

[Reaction sequence 1]
1. D-Fructose 6-phosphate + D-Glyceraldehyde 3-phosphate <=> D-Erythrose 4-phosphate + D-Xylulose 5-phosphate (R01067, EC 2.2.1.1). Catalysed by transketolase: tktA (VC76_00555).
2. D-Erythrose 4-phosphate + D-Fructose 6-phosphate <=> Sedoheptulose 7-phosphate + D-Glyceraldehyde 3-phosphate. Sedoheptulose 7-phosphate + D-Glyceraldehyde 3-phosphate <=> D-Erythrose 4-phosphate + D-Fructose 6-phosphate (R08575, EC 2.2.1.2). Catalysed by transaldolase: tal (VC76_01460).
3. Sedoheptulose 7-phosphate + D-Glyceraldehyde 3-phosphate <=> D-Ribose 5-phosphate + D-Xylulose 5-phosphate (R01641, EC 2.2.1.1). Catalysed by transketolase: tktA.
4. D-Xylulose 5-phosphate <=> D-Ribulose 5-phosphate. D-Ribulose 5-phosphate <=> D-Xylulose 5-phosphate (R01529, EC 5.1.3.1). Catalysed by ribulose-phosphate 3-epimerase: rpe (VC76_02360).
5. D-Ribulose 5-phosphate <=> D-Ribose 5-phosphate. D-Ribose 5-phosphate <=> D-Ribulose 5-phosphate (R01056, EC 5.3.1.6). Catalysed by ribose 5-phosphate isomerase B: rpiB (VC76_04660).

[Reaction sequence 2 (genes listed for only part of it)]
1. beta-D-Glucose 6-phosphate => D-Glucono-1,5-lactone 6-phosphate. Reaction R02736 or R10907. No gene is listed for this step.
2. D-Glucono-1,5-lactone 6-phosphate => 6-Phospho-D-gluconate. Reaction R02035. No gene is listed for this step.
3. 6-Phospho-D-gluconate => D-Ribulose 5-phosphate. Reaction R01528 or R10221. No gene is listed for this step.
4. D-Ribulose 5-phosphate <=> D-Xylulose 5-phosphate. Reaction R01529 (rpe), as in step 4 of reaction sequence 1.
5. From the product of step 3: D-Ribulose 5-phosphate <=> D-Ribose 5-phosphate. Reaction R01056 (rpiB), as in step 5 of reaction sequence 1.
6. D-Ribose 5-phosphate + D-Xylulose 5-phosphate <=> Sedoheptulose 7-phosphate + D-Glyceraldehyde 3-phosphate. Reaction R01641 (tktA), as in step 3 of reaction sequence 1.
7. Sedoheptulose 7-phosphate + D-Glyceraldehyde 3-phosphate <=> D-Erythrose 4-phosphate + D-Fructose 6-phosphate. Reaction R08575 (tal), as in step 2 of reaction sequence 1.
8. D-Erythrose 4-phosphate + D-Xylulose 5-phosphate <=> D-Fructose 6-phosphate + D-Glyceraldehyde 3-phosphate. Reaction R01067 (tktA), as in step 1 of reaction sequence 1.
9. D-Fructose 6-phosphate <=> alpha-D-Glucose 6-phosphate. alpha-D-Glucose 6-phosphate <=> D-Fructose 6-phosphate (R13199, EC 5.3.1.9). Catalysed by glucose-6-phosphate isomerase: pgi (VC76_07575).
10. alpha-D-Glucose 6-phosphate <=> beta-D-Glucose 6-phosphate (R02739, EC 5.3.1.9). Catalysed by glucose-6-phosphate isomerase: pgi.

[Further reactions]
- D-Fructose 1,6-bisphosphate <=> D-Glyceraldehyde 3-phosphate. D-Fructose 1,6-bisphosphate <=> Glycerone phosphate + D-Glyceraldehyde 3-phosphate (R01068, EC 4.1.2.13). Catalysed by fructose-bisphosphate aldolase, class II: fba (VC76_06300).
- D-Ribose 5-phosphate <=> 5-Phospho-alpha-D-ribose 1-diphosphate. ATP + D-Ribose 5-phosphate <=> AMP + 5-Phospho-alpha-D-ribose 1-diphosphate (R01049, EC 2.7.6.1). Catalysed by ribose-phosphate pyrophosphokinase: prs (VC76_04625).
- D-Fructose 1,6-bisphosphate => D-Fructose 6-phosphate. D-Fructose 1,6-bisphosphate + H2O <=> D-Fructose 6-phosphate + Orthophosphate (R00762, EC 3.1.3.11). Catalysed by fructose-1,6-bisphosphatase I: fbp (VC76_04070).
- alpha-D-Glucose 6-phosphate <=> beta-D-Fructose 6-phosphate (R02740, EC 5.3.1.9). Catalysed by glucose-6-phosphate isomerase: pgi.
- alpha-D-Ribose 1-phosphate <=> D-Ribose 5-phosphate (R01057, EC 5.4.2.2). Catalysed by phosphomannomutase / phosphoglucomutase: algC (VC76_07035).

This pathway is Pentose phosphate pathway - Campylobacter coli FB1.
KEGG pathway ccof00030
Class: Metabolism > Carbohydrate metabolism

[Modules complete in this genome]
- PRPP biosynthesis, ribose-5P => PRPP (M00005)
- Pentose phosphate pathway, non-oxidative phase, fructose-6P => ribose-5P (M00007)
